Fatty acid oxidation in Homo sapiens (part 1 of 7)
Subsystem of Recon3D (draeger-lab/ModelPolisher), a genome-scale metabolic model of Homo sapiens. It holds 961 reactions and 90 genes.

- H2O + NAD+ + Pristanal → 2 H+ + NADH + Pristanic Acid in the cytosol. Aldehyde Dehydrogenase (Pristanal, NAD), encoded by ALDH3A2. PMID 11591435, 8528251.
- ATP + CoA + Pristanic Acid → AMP + Diphosphate + Pristanoyl Coenzyme A in the cytosol. Fatty-Acid- Coenzyme A Ligase (EC 6.2.1.3), encoded by SLC27A2. PMID 11591435. current models suggest COAL activity occurs on outer peroxisomal membrane NJ
- Acetyl Coenzyme A + L-Carnitine ⇌ CoA + O-Acetylcarnitine in the endoplasmic reticulum. Carnitine O-Acetyltransferase, Endolasmic Reticulum (EC 2.3.1.7), encoded by CRAT. PMID 11257506, 3759988.
- CoA + O-Acetylcarnitine ⇌ Acetyl Coenzyme A + L-Carnitine in the mitochondrion. Carnitine O-Aceyltransferase, Mitochondrial (EC 2.3.1.7), encoded by CRAT. PMID 3759988.
- Acetyl Coenzyme A + ATP + Bicarbonate → H+ + ADP + Orthophosphate + Malonyl Coenzyme A in the mitochondrion. Acetyl Coenzyme A Carboxylase, Beta Isoform (EC 6.4.1.2), encoded by ACACB. PMID 10677481. TDV (9/14/2004)
- H+ + Malonyl Coenzyme A → CO2 + Acetyl Coenzyme A in the mitochondrion. Malonyl Coenzyme A Decarboxylase, Mitochondrial (EC 4.1.1.9), encoded by MLYCD. PMID 12123667, 12955715. TDV (9/14/2004) added "m" to denote compartmentalization - NCD
- Acetyl Coenzyme A + Octanoyl Coenzyme A (N-C8:0 Coenzyme A) ⇌ CoA + 3-Oxodecanoyl Coenzyme A in the mitochondrion. Octanoyl Coenzyme A:Acetyl Coenzyme A C-Acyltransferase (EC 2.3.1.16), encoded by (ACAA2 and HADHB) or (HADHB and ACAA1). PMID 1121274, 1679347, 3194209, 6378901, 8241273.
- NAD+ + (S)-3-Hydroxydecanoyl Coenzyme A ⇌ H+ + NADH + 3-Oxodecanoyl Coenzyme A in the mitochondrion. (S)-Hydroxydecanoyl Coenzyme A:NAD+ Oxidoreductase (EC 1.1.1.35), encoded by HADHA and EHHADH and HADH. PMID 10231530, 10329704, 1550553, 1651711, 7150615, 8188243, 8687463, 9553139.
- Acetyl Coenzyme A + Decanoyl Coenzyme A (N-C10:0 Coenzyme A) ⇌ CoA + 3-Oxododecanoyl Coenzyme A in the mitochondrion. Decanoyl Coenzyme A:Acetyl Coenzyme A C-Acyltransferase (EC 2.3.1.16), encoded by (ACAA2 and HADHB) or (HADHB and ACAA1). PMID 1121274, 1679347, 3194209, 6378901, 8241273.
- NAD+ + (S)-3-Hydroxydodecanoyl Coenzyme A ⇌ H+ + NADH + 3-Oxododecanoyl Coenzyme A in the mitochondrion. (S)-3-Hydroxydodecanoyl Coenzyme A:NAD+ Oxidoreductase (EC 1.1.1.35), encoded by HADHA and EHHADH and HADH. PMID 10231530, 10329704, 1550553, 1651711, 7150615, 8188243, 8687463, 9553139.
- CoA + 3-Oxolinoleoyl Coenzyme A ⇌ Acetyl Coenzyme A + Cis,Cis-Palmito-7,10-Dienoyl Coenzyme A in the mitochondrion. Acetyl Coenzyme A C-Acyltransferase (EC 2.3.1.16), encoded by ACAA2 or HADHB or HADHA. PMID 10407780, 7923814, 9568246, 9920399.
- FAD + Cis,Cis-Palmito-7,10-Dienoyl Coenzyme A ⇌ FADH2 + Trans,Cis,Cis-2,7,10-Hexadecatrienoyl Coenzyme A in the mitochondrion. RE1517M (EC 1.3.99.13), encoded by ACADL or ACOX1. PMID 10407780, 11356167, 8973539.
- H2O + Trans,Cis,Cis-2,7,10-Hexadecatrienoyl Coenzyme A ⇌ (3S)-3-Hydroxy-Cis,Cis-Palmito-7,10-Dienoyl Coenzyme A in the mitochondrion. Enoyl Coenzyme A Hydratase (EC 4.2.1.17), encoded by ECHS1 or HADHA or EHHADH or HADHB. PMID 10407780, 7775433, 7923814, 9568246, 9920399.
- NAD+ + (3S)-3-Hydroxy-Cis,Cis-Palmito-7,10-Dienoyl Coenzyme A ⇌ H+ + NADH + 3-Oxo-Cis,Cis-7,10-Hexadecadienoyl Coenzyme A in the mitochondrion. 3-Hydroxyacyl Coenzyme A Dehydrogenase (EC 1.1.1.35), encoded by HSD17B4 or EHHADH or HADH or HSD17B10. PMID 10407780, 7775433.
- CoA + 3-Oxo-Cis,Cis-7,10-Hexadecadienoyl Coenzyme A ⇌ Acetyl Coenzyme A + Cis,Cis-Myristo-5,8-Dienoyl Coenzyme A in the mitochondrion. Acetyl Coenzyme A C-Acyltransferase (EC 2.3.1.16), encoded by ACAA2 or HADHB or HADHA. PMID 10407780, 7775433, 7923814, 9568246, 9920399.
- FAD + Cis,Cis-Myristo-5,8-Dienoyl Coenzyme A ⇌ FADH2 + Trans-2-Cis,Cis-5,8-Tetradecatrienoyl Coenzyme A in the mitochondrion. RE1518M (EC 1.3.99.13), encoded by ACADL or ACOX1. PMID 10407780, 11356167, 8973539.
- H2O + Trans-2-Cis,Cis-5,8-Tetradecatrienoyl Coenzyme A ⇌ 3(S)-Hydroxy-5Z,8Z-Tetradecadienoyl Coenzyme A in the mitochondrion. Enoyl Coenzyme A Hydratase (EC 4.2.1.17), encoded by ECHS1 or HADHA or EHHADH or HADHB. PMID 10407780, 7923814, 9568246, 9920399.
- NAD+ + 3(S)-Hydroxy-5Z,8Z-Tetradecadienoyl Coenzyme A ⇌ H+ + NADH + 3-Oxo-Cis,Cis-5,8-Tetradecadienoyl Coenzyme A in the mitochondrion. 3-Hydroxyacyl Coenzyme A Dehydrogenase (EC 1.1.1.35), encoded by HSD17B4 or EHHADH or HADH or HSD17B10. PMID 11451959.
- CoA + 3-Oxo-Cis,Cis-5,8-Tetradecadienoyl Coenzyme A ⇌ Acetyl Coenzyme A + Cis,Cis-3,6-Dodecadienoyl Coenzyme A in the mitochondrion. Acetyl Coenzyme A C-Acyltransferase (EC 2.3.1.16), encoded by ACAA2 or HADHB or HADHA. PMID 10407780, 7923814, 9568246, 9920399.
- Cis,Cis-3,6-Dodecadienoyl Coenzyme A ⇌ Trans,Cis-Lauro-2,6-Dienoyl Coenzyme A in the mitochondrion. Dodecenoyl Coenzyme A Isomerase (EC 5.3.3.8), encoded by ECI1 or ECI2 or EHHADH. PMID 10407780.
- H2O + Trans,Cis-Lauro-2,6-Dienoyl Coenzyme A ⇌ (3S)-3-Hydroxydodec-Cis-6-Enoyl Coenzyme A in the mitochondrion. Enoyl Coenzyme A Hydratase (EC 4.2.1.17), encoded by ECHS1 or HADHA or EHHADH or HADHB. PMID 10407780, 7923814, 9568246, 9920399.
- NAD+ + (3S)-3-Hydroxydodec-Cis-6-Enoyl Coenzyme A ⇌ H+ + NADH + 3-Oxolaur-6-Cis-Enoyl Coenzyme A in the mitochondrion. 3-Hydroxyacyl Coenzyme A Dehydrogenase (EC 1.1.1.35), encoded by HSD17B4 or EHHADH or HADH or HSD17B10. PMID 11451959.
- CoA + 3-Oxolaur-6-Cis-Enoyl Coenzyme A ⇌ Acetyl Coenzyme A + 4-Decenoyl Coenzyme A in the mitochondrion. Acetyl Coenzyme A C-Acyltransferase (EC 2.3.1.16), encoded by ACAA2 or HADHB or HADHA. PMID 10407780, 7923814, 9568246, 9920399.
- CoA + 3-Oxo-Cis-8-Tetradecenoyl Coenzyme A ⇌ Acetyl Coenzyme A + Cis-6-Dodecenoyl Coenzyme A in the mitochondrion. Acetyl Coenzyme A C-Acyltransferase (EC 2.3.1.16), encoded by ACAA2 or HADHB or HADHA. PMID 10407780, 7775433.
- Oxygen + Cis-6-Dodecenoyl Coenzyme A → Hydrogen Peroxide + Trans,Cis-Lauro-2,6-Dienoyl Coenzyme A in the mitochondrion. Acyl Coenzyme A Oxidase (EC 1.3.3.6), encoded by ACOX1. PMID 11356164, 7775433.
- CoA + 3-Oxo-4(R),8-Dimethyl-Nonanoyl Coenzyme A ⇌ Acetyl Coenzyme A + 2(R),6-Dimethyl-Heptanoyl Coenzyme A in the mitochondrion. Acetyl Coenzyme A C-Acyltransferase (EC 2.3.1.16), encoded by ACAA2 or HADHB or HADHA. PMID 10407780, 9469587, 9819701.
- 2(S),6-Dimethyl-Heptanoyl Coenzyme A ⇌ 2(R),6-Dimethyl-Heptanoyl Coenzyme A in the mitochondrion. Alpha-Methylacyl Coenzyme A Racemase (EC 5.1.99.4), encoded by AMACR. PMID 10407780, 9469587, 9819701.
- CoA + 3-Oxo-4-Methyl-Pentanoyl Coenzyme A ⇌ Acetyl Coenzyme A + Isobutyryl Coenzyme A in the mitochondrion. Acetyl Coenzyme A C-Acyltransferase (EC 2.3.1.16), encoded by ACAA2 or HADHB or HADHA. PMID 10407780, 9469587, 9819701.
- Oxygen + 4-Decenoyl Coenzyme A → Hydrogen Peroxide + 2,4-Decadienoyl Coenzyme A in the mitochondrion. Acyl Coenzyme A Oxidase (EC 1.3.3.6), encoded by ACOX1. PMID 11356164, 7775433.
- H+ + NADPH + 2,4-Decadienoyl Coenzyme A → NADP+ + 3-Decenoyl Coenzyme A in the mitochondrion. Reduction (C10:2->C10:1), Mitochondrial, encoded by DECR1. PMID 7818482. 2,4-dienoyl coA reductase catalyzes this reaction in mitochondria.
- Trans-Dec-2-Enoyl Coenzyme A ⇌ 3-Decenoyl Coenzyme A in the mitochondrion. Dodecenoyl Coenzyme A Isomerase (EC 5.3.3.8), encoded by ECI1 or ECI2 or EHHADH. PMID 11356164, 7775433.
- H+ + NADH + 2,4-Decadienoyl Coenzyme A → NAD+ + 3-Decenoyl Coenzyme A in the mitochondrion. 2, 4-Dienoyl Coenzyme A Reductase (NADPH) (EC 1.3.1.34), encoded by DECR1 or DECR2. PMID 7775433, 11356164.
- FAD + 4-Decenoyl Coenzyme A → FADH2 + 2,4-Decadienoyl Coenzyme A in the mitochondrion. Fatty Acid Beta Oxidation (C10:1->C10:2), Mitochondrial, encoded by ACOX1 or ACADM. PMID 15337167. acyl coA dehydrogenase enzyme catalyzes this reaction in  mitochondria.first step of beta oxidation
- Trans-2-Cis,Cis-5,8-Tetradecatrienoyl Coenzyme A ⇌ (3E,5Z,8Z)-Tetradecatrienoyl Coenzyme A in the mitochondrion. Dodecenoyl Coenzyme A Isomerase (EC 5.3.3.8), encoded by ECI1 or ECI2 or EHHADH. PMID 10407780, 7775433.
- (3E,5Z,8Z)-Tetradecatrienoyl Coenzyme A ⇌ Trans-2-Cis,Cis-4,8-Tetradecatrienoyl Coenzyme A in the mitochondrion. RE3000M (EC 2.3.1.16), encoded by ECH1. PMID 10407780, 7775433.
- H+ + NADPH + Trans-2-Cis,Cis-4,8-Tetradecatrienoyl Coenzyme A ⇌ NADP+ + Trans-3-Cis-8-Tetradecadienoyl Coenzyme A in the mitochondrion. 2,4-Dienoyl Coenzyme A Reductase (NADPH) (EC 1.3.1.34), encoded by DECR1. PMID 10407780, 7775433.
- Trans-2-Cis-8-Tetradecadienoyl Coenzyme A ⇌ Trans-3-Cis-8-Tetradecadienoyl Coenzyme A in the mitochondrion. Dodecenoyl Coenzyme A Isomerase (EC 5.3.3.8), encoded by ECI1 or ECI2 or EHHADH. PMID 10407780, 7775433.
- Oxygen + Cis,Cis-Myristo-5,8-Dienoyl Coenzyme A → Hydrogen Peroxide + Trans-2-Cis,Cis-5,8-Tetradecatrienoyl Coenzyme A in the mitochondrion. Acyl Coenzyme A Oxidase (EC 1.3.3.6), encoded by ACOX1. PMID 10407780, 7775433.
- 3Z,7Z,10Z-Hexadecatrienoyl Coenzyme A ⇌ Trans,Cis,Cis-2,7,10-Hexadecatrienoyl Coenzyme A in the mitochondrion. Dodecenoyl Coenzyme A Isomerase (EC 5.3.3.8), encoded by ECI1 or ECI2 or EHHADH. PMID 10407780, 7775433.
- H+ + Malonyl Coenzyme A + L-Carnitine ⇌ CoA + Malonyl-Carnitin in the mitochondrion. Palmitoyl Coenzyme A:L-Carnitine O-Palmitoyltransferase (EC 2.3.1.21), encoded by CPT1A and CPT2. PMID 1735445, 1988962, 2355017, 6361812, 7892212.
- CoA + Ocosatetraenoylcarnitine ⇌ Adrenoyl Coenzyme A + L-Carnitine in the mitochondrion. Carnitine Transferase (EC 2.3.1.21), encoded by CPT2.
- H2O + NAD+ + CoA + FAD + Adrenoyl Coenzyme A → H+ + NADH + Acetyl Coenzyme A + FADH2 + Arachidonoyl Coenzyme A in the mitochondrion. Beta Oxidation of Long Chain Fatty Acid (EC 4.2.1.74), encoded by ACADM or ACADS. _1 round beta ox peroxisomal (very long chain FA) c22:4,n-6 -> c20:4, n-6 - final '6' in abbreviation indicates omega6 FA 4 step FAO lumped for 2 rounds  also includes EC 1.1.1.35, 1.1.1.211, 1.3.3.6, 4.2.1.17, 4.2.1.74 NJ
- CoA + C20:4 Carnitine ⇌ L-Carnitine + Arachidonoyl Coenzyme A in the mitochondrion. Arachidonic Acid Transport into the Mitochondria (EC 2.3.1.21), encoded by CPT2. PMID 1528846, 1988962. TDV C20:4 transport
- 9 H2O + 9 NAD+ + 9 CoA + 5 FAD + Arachidonoyl Coenzyme A → 9 H+ + 9 NADH + 10 Acetyl Coenzyme A + 5 FADH2 in the mitochondrion. Beta Oxidation of Long Chain Fatty Acid (EC 1.3.99.3), encoded by ACADS or ACADS or ACADM or ACADM. PMID 2565344, 3035565. TV Other enzymes: 1.3.3.6, 4.2.1.74, 4.2.1.17, 1.1.1.35, 1.1.1.211
- Oxygen + Arachidonoyl Coenzyme A → Hydrogen Peroxide + 2-Trans-Cis,Cis,Cis,Cis-4,8,11,14-Eicosapentaenoyl Coenzyme A in the mitochondrion. Acyl Coenzyme A Oxidase (EC 1.3.3.6), encoded by ACOX1. PMID 10407780, 7775433.
- CoA + Eicosanoylcarnitine ⇌ L-Carnitine + Arachidoyl Coenzyme A in the mitochondrion. Carnitine Transferase (EC 1.1.1.21), encoded by CPT2.
- H2O + NAD+ + CoA + FAD + Arachidoyl Coenzyme A → H+ + NADH + Acetyl Coenzyme A + FADH2 + Stearoyl Coenzyme A (N-C18:0 Coenzyme A) in the mitochondrion. Beta Oxidation of Long Chain Fatty Acid (EC 4.2.1.74), encoded by ACADS or ACADM. c20:0 -> c18:0 4 step FAO lumped also includes EC 1.1.1.35, 1.1.1.211, 1.3.3.6, 4.2.1.17, 4.2.1.74 NJ
- CoA + O-Octadecanoyl-R-Carnitine ⇌ L-Carnitine + Stearoyl Coenzyme A (N-C18:0 Coenzyme A) in the mitochondrion. Carnitine O-Stearoyl Transferase (EC 2.3.1.21), encoded by CPT2. PMID 1528846, 1988962.
- CoA + L-Palmitoylcarnitine ⇌ L-Carnitine + Palmitoyl Coenzyme A (N-C16:0 Coenzyme A) in the mitochondrion. C160 Transport into the Mitochondria (EC 2.3.1.21), encoded by CPT2 or CPT1A. PMID 1528846, 1988962.
- CoA + Palmitoleoyl-Carnitine ⇌ L-Carnitine + Palmitoleyl Coenzyme A in the mitochondrion. Transport of Hexadecenoyl Coenzyme A into Mitochondrial Matrix (EC 2.3.1.21), encoded by CPT2.
- CoA + Trans-Hexadec-2-Enoyl Carnitine ⇌ L-Carnitine + Trans-Hexadec-2-Enoyl Coenzyme A in the mitochondrion. C161 Transport into the Mitochondria (EC 2.3.1.21), encoded by CPT2.
- CoA + L-Oleoylcarnitine ⇌ L-Carnitine + Octadecenoyl Coenzyme A (N-C18:1 Coenzyme A) in the mitochondrion. Transport of Octadecenoyl Coenzyme A into Mitochondrial Matrix (EC 2.3.1.21), encoded by CPT2. PMID 1528846, 1988962.
- CoA + Docosahexaenoylcarnitine ⇌ L-Carnitine + Cervonyl Coenzyme A in the mitochondrion. C226 Transport into the Mitochondria, encoded by CPT2. PMID 11274214, 1528846, 1988962.
- 10 H2O + 10 NAD+ + 10 CoA + 4 FAD + Cervonyl Coenzyme A → 10 H+ + 10 NADH + 11 Acetyl Coenzyme A + 4 FADH2 in the mitochondrion. Beta Oxidation of Long Chain Fatty Acid (EC 1.3.99.3), encoded by ACADS or ACADM. PMID 2565344, 3035565. TV Other enzymes: 1.3.3.6, 4.2.1.74, 4.2.1.17, 1.1.1.35, 1.1.1.211
- H2O + NAD+ + CoA + Cervonyl Coenzyme A → H+ + NADH + Acetyl Coenzyme A + Eicosa-5,8,11,14,17-All-Cis-Pentaenoyl Coenzyme A in the mitochondrion. Beta Oxidation of Long Chain Fatty Acid (EC 4.2.1.74), encoded by ACADS or ACADM. PMID 2565344, 3035565. _1 round of beta-oxidation, loses degree of desat, so no fad peroxisomal (very long chain FA) c22:6,n-3 -> c20:5, n-3 4 step FAO lumped also includes EC 1.1.1.35, 1.1.1.211, 1.3.3.6, 4.2.1.17, 4.2.1.74 NJ
- H2O + NAD+ + CoA + Eicosa-5,8,11,14,17-All-Cis-Pentaenoyl Coenzyme A → H+ + NADH + Acetyl Coenzyme A + Stearidonoyl Coenzyme A in the mitochondrion. Beta Oxidation of Fatty Acid (EC 4.2.1.74), encoded by ACADM or ACADS. _1 round beta ox, 1 degree loss of sat -> no fad oxidation peroxisomal (very long chain FA) c20:5,n-3 -> c18:4, n-3 - final '3' in abbreviation indicates omega3 FA 4 step FAO lumped for 2 rounds  also includes EC 1.1.1.35, 1.1.1.211, 1.3.3.6, 4.2.1.17, 4.2.1.74 NJ
- 5 H2O + 5 NAD+ + 5 CoA + FAD + Stearidonoyl Coenzyme A → 5 H+ + 5 NADH + 5 Acetyl Coenzyme A + FADH2 + Octanoyl Coenzyme A (N-C8:0 Coenzyme A) in the mitochondrion. Beta Oxidation of Fatty Acid (EC 4.2.1.74), encoded by ACADM or ACADS. _5 rounds of beta ox, 4 degrees loss of saturation -> only 1 fad oxidized to fadh2 peroxisomal (very long chain FA) c18:4,n-6 -> c8:0, 4 step FAO lumped for 2 rounds  also includes EC 1.1.1.35, 1.1.1.211, 1.3.3.6, 4.2.1.17, 4.2.1.74 NJ
- 3 H2O + 3 NAD+ + 3 CoA + 3 FAD + Octanoyl Coenzyme A (N-C8:0 Coenzyme A) → 3 H+ + 3 NADH + 4 Acetyl Coenzyme A + 3 FADH2 in the mitochondrion. Beta Oxidation of Med/Long Chain Fatty Acid (EC 1.3.99.3), encoded by ACADS or ACADM. PMID 2565344, 3035565. TDV (9/7/2004) Other enzymes: 1.3.3.6, 4.2.1.74, 4.2.1.17, 1.1.1.35, 1.1.1.211
- NADP+ + Octanoyl Coenzyme A (N-C8:0 Coenzyme A) ⇌ H+ + NADPH + (2E)-Octenoyl Coenzyme A in the mitochondrion. Trans-Oct-2-Enoyl Coenzyme A Reductase (EC 1.3.1.38), encoded by PECR or MECR. PMID 12654921.
- H2O + (2E)-Octenoyl Coenzyme A → 3S-Hydroxy-Octanoyl Coenzyme A in the mitochondrion. (S)-Hydroxyoctanoyl Coenzyme A Hydro-Lyase (EC 4.2.1.17), encoded by HADHA and EHHADH and ECHS1. PMID 8012501, 8188243.
- NAD+ + 3S-Hydroxy-Octanoyl Coenzyme A → H+ + NADH + 3-Oxo-Octanoyl Coenzyme A in the mitochondrion. (S)-Hydroxyoctanoyl Coenzyme A:NAD+ Oxidoreductase (EC 1.1.1.211), encoded by HADHA and EHHADH and HADH. PMID 10231530, 10329704, 1550553, 1651711, 7150615, 8188243, 8687463, 9553139.
- CoA + 3-Oxo-Octanoyl Coenzyme A → Acetyl Coenzyme A + Hexanoyl Coenzyme A (N-C6:0Coenzyme A) in the mitochondrion. Hexanoyl Coenzyme A:Acetyl Coenzyme A C-Acyltransferase (EC 2.3.1.16), encoded by (ACAA2 and HADHB) or (HADHB and ACAA1). PMID 1121274, 1679347, 3194209, 6378901, 8241273.
- H+ + NADPH + Trans-Hex-2-Enoyl Coenzyme A ⇌ NADP+ + Hexanoyl Coenzyme A (N-C6:0Coenzyme A) in the mitochondrion. Trans-Hex-2-Enoyl Coenzyme A Reductase (EC 1.3.1.38), encoded by PECR or MECR. PMID 12654921.
- Ubiquinone-10 + Hexanoyl Coenzyme A (N-C6:0Coenzyme A) → Ubiquinol-10 + Trans-Hex-2-Enoyl Coenzyme A in the mitochondrion. Acyl-CoA Oxidase (EC 1.3.3.6), encoded by ACOX3 or ACOX1. PMID 17603022, 1774065, 3597357, 6240978, 7876265.
- H2O + Trans-Hex-2-Enoyl Coenzyme A → 3S-Hydroxy-Hexanoyl Coenzyme A in the mitochondrion. (S)-Hydroxyhexanoyl Coenzyme A Hydro-Lyase (EC 4.2.1.17), encoded by HADHA and EHHADH and ECHS1. PMID 8012501, 8188243.
- NAD+ + 3S-Hydroxy-Hexanoyl Coenzyme A → H+ + NADH + 3-Oxo-Hexanoyl Coenzyme A in the mitochondrion. (S)-Hydroxyhexanoyl Coenzyme A:NAD+ Oxidoreductase (EC 1.1.1.35), encoded by HADHA and EHHADH and HADH. PMID 10231530, 10329704, 1550553, 1651711, 7150615, 8188243, 8687463, 9553139.
- CoA + 3-Oxo-Hexanoyl Coenzyme A → Acetyl Coenzyme A + Butanoyl Coenzyme A in the mitochondrion. Acetyl Coenzyme A:Acetyl Coenzyme A C-Acetyltransferase (EC 2.3.1.16), encoded by (ACAA2 and HADHB) or (HADHB and ACAA1). PMID 10806397, 1121274, 1679347, 1735445, 1979337, 2048733, 3194209, 6378901, 8241273.
- Butanoyl Coenzyme A [mitochondrion] + L-Carnitine [cytosol] ⇌ L-Carnitine [mitochondrion] + Butanoyl Coenzyme A [cytosol]. Facilitated Diffusion, no gene assigned. PMID 14598172, 6361812, 8132483.
- L-Carnitine + Butanoyl Coenzyme A ⇌ CoA + Butyryl Carnitine in the cytosol. Production of Butyrylcarnitine, encoded by CPT1A or CPT1B or CPT1C. PMID 20591710, 18175080.
- Butyryl Carnitine [cytosol] → Butyryl Carnitine [extracellular space]. Transport of Butyryl Carnitine into the Extra Cellular Space, no gene assigned. elevated in SCAD, multiple coA dehydrogenase deficiency, GA-2, ethyl malonic encephalopathy, isobutyryl coa dehydrogenase deficiency, beta keto thiolase deficiency and formimino glutamic aciduria.
- CO2 + Butanoyl Coenzyme A → H+ + Ethylmalonyl Coenzyme A in the cytosol. Formation of Ethylmalonyl Coa, no gene assigned. PMID 500826, 8283379, 22133302, 8725270. Ethylmalonic acid, adipic acid, and hexanoylglycine are metabolically interrelated and must be considered as one group distinct from the other metabolites for the following reasons. Therefore, the carboxylation of butyryl-CoA is actually the only major mechanism for ethylmalonate synthesis.
- H2O + Ethylmalonyl Coenzyme A → H+ + CoA + Ethylmalonic Acid in the cytosol. Formation of Ethylmalonic Acid, no gene assigned. PMID 500826, 8283379, 22133302, 8725270. Ethylmalonic acid, adipic acid, and hexanoylglycine are metabolically interrelated and must be considered as one group distinct from the other metabolites for the following reasons. Therefore, the carboxylation of butyryl-CoA is actually the only major mechanism for ethylmalonate synthesis.
- Ethylmalonyl Coenzyme A → Methyl-Succinyl Coenzyme A in the cytosol. Formation of Methyl-Succinyl Coa (EC 1.1.1.27), no gene assigned. PMID 8799296, 2094705. Three new metabolites of medium-chain fatty acid oxidation, 3-, 6- and 7-hydroxyoctanoyl beta-D-glucuronide, were identified in the urine of six infants who were fed a diet enriched in medium-chain triglycerides (MCT). Glucuronides were extracted from the urine by organic solvent extraction with ethyl acetate and by solid-phase extraction on Sep-Pak C18 cartridges. The compounds of interest were also purified from the organic solvent extract by preparative one-dimensional thin-layer chromatography. Cleavage of the glucuronides was achieved by either alkaline hydrolysis or enzymatic hydrolysis 
- H2O + Methyl-Succinyl Coenzyme A → H+ + CoA + Methyl-Succinate in the cytosol. Formation of Methyl-Succinate, no gene assigned. PMID 8799296, 2094705. Three new metabolites of medium-chain fatty acid oxidation, 3-, 6- and 7-hydroxyoctanoyl beta-D-glucuronide, were identified in the urine of six infants who were fed a diet enriched in medium-chain triglycerides (MCT). Glucuronides were extracted from the urine by organic solvent extraction with ethyl acetate and by solid-phase extraction on Sep-Pak C18 cartridges. The compounds of interest were also purified from the organic solvent extract by preparative one-dimensional thin-layer chromatography. Cleavage of the glucuronides was achieved by either alkaline hydrolysis or enzymatic hydrolysis 
- CoA + 7Z,10Z,13Z,16Z,19Z-Docosapentaenoylcarnitine ⇌ L-Carnitine + Docosa-7,10,13,16,19-All-Cis-Pentaenoyl Coenzyme A in the mitochondrion. Carnitine Transferase, encoded by CPT2.
- 10 H2O + 10 NAD+ + 10 CoA + 5 FAD + Docosa-7,10,13,16,19-All-Cis-Pentaenoyl Coenzyme A → 10 H+ + 10 NADH + 11 Acetyl Coenzyme A + 5 FADH2 in the mitochondrion. Enoyl Coenzyme A Hydratase (EC 4.2.1.17, 1.1.1.35, 1.1.1.211, 1.3.8.7, 1.3.8.8, 1.3.8.9, 2.3.1.16), encoded by ACAA1 or HSD17B10 or ACADVL or HADHA or ACADL or ACADM or ECHS1 or HADHB or HADH or ACAA2 or ACAD9.
- CoA + O-Propanoylcarnitine ⇌ Propanoyl Coenzyme A + L-Carnitine in the mitochondrion. Carnitine O-Aceyltransferase, Mitochondrial (EC 2.3.1.7), encoded by CRAT. PMID 11257506, 3759988.
- CoA + 4Z,7Z,10Z,13Z,16Z-Docosapentaenoylcarnitine ⇌ L-Carnitine + (4Z,7Z,10Z,13Z,16Z)-Docosapentaenoyl Coenzyme A in the mitochondrion. Carnitine Transferase (EC 2.7.1.74), encoded by CPT2.
- CoA + 8Z,11Z,14Z-Eicosatrienoylcarnitine ⇌ L-Carnitine + Dihomo-Gamma-Linolenyl Coenzyme A in the mitochondrion. Carnitine Transferase, encoded by CPT2.
- CoA + 2,6 Dimethylheptanoyl Carnitine ⇌ L-Carnitine + 2,6 Dimethylheptanoyl Coenzyme A in the mitochondrion. 2, 6 Dimethylheptanoly Coenzyme A Carnitine Transferase, no gene assigned. PMID 9819701. made reversible since Keq ~ 0.6. dmhptcoa is  a special case because its biochemical fate has not be elucidated. NJ
- CoA + 4,8-Dimethylnonanoyl Carnitine ⇌ L-Carnitine + 4,8 Dimethylnonanoyl Coenzyme A in the mitochondrion. Dmnoncrncpt2, no gene assigned. PMID 9299016, 9819701.
- CoA + 8Z,11Z,14Z,17Z-Eicosatetraenoylcarnitine ⇌ L-Carnitine + (8Z,11Z,14Z,17Z)-Eicosatetraenoyl Coenzyme A in the mitochondrion. Carnitine Transferase (EC 4.2.1.17), encoded by CPT2.
- CoA + Elaidic carnitine ⇌ L-Carnitine + (2E)-Octadecenoyl Coenzyme A in the mitochondrion. Carnitine Transferase (EC 2.6.1.1), encoded by CPT2.
- CoA + Heptadecanoylcarnitine ⇌ L-Carnitine + Heptadecanoyl Coenzyme A in the mitochondrion. Carnitine Fatty-Acyl Transferase (EC 4.3.1.8), encoded by CPT2. PMID 11274214, 1528846, 1988962.
- CoA + 6Z,9Z-Octadecadienoylcarnitine ⇌ L-Carnitine + (6Z,9Z)-Octadecadienoyl Coenzyme A in the mitochondrion. Carnitine Transferase, encoded by CPT2.
- CoA + Linoleyl Carnitine ⇌ L-Carnitine + Linoleic Coenzyme A in the mitochondrion. Carnitine Transferase, encoded by CPT2.
- CoA + Alpha-Linolenyl Carnitine ⇌ L-Carnitine + Alpha-Linolenoyl Coenzyme A in the mitochondrion. Carnitine Transferase, encoded by CPT2.
- CoA + Gamma-Linolenoylcarnitine ⇌ L-Carnitine + Gamma-Linolenoyl Coenzyme A in the mitochondrion. Carnitine Transferase (EC 2.3.1.21), encoded by CPT2.
- CoA + Pentadecanoylcarnitine ⇌ L-Carnitine + Pentadecanoyl Coenzyme A in the mitochondrion. Pentadecanoate Transport into the Mitochondria, encoded by CPT2. PMID 11274214, 1528846, 1988962.
- CoA + R Total 3 Carnitine ⇌ L-Carnitine + R Total 3 Coenzyme A in the mitochondrion. R Group Transport into the Mitochondria (EC 5.1.3.1), encoded by CPT2. PMID 11274214, 1528846, 1988962.
- CoA + 6Z,9Z,12Z,15Z-Octadecatetraenoylcarnitine ⇌ L-Carnitine + Stearidonoyl Coenzyme A in the mitochondrion. Carnitine Transferase (EC 2.4.99.7), encoded by CPT2.
- CoA + 9Z,12Z,15Z,18Z,21Z-Tetracosapentaenoylcarnitine ⇌ L-Carnitine + (9Z,12Z,15Z,18Z,21Z)-Tetracosapentaenoyl Coenzyme A in the mitochondrion. Carnitine Transferase, encoded by CPT2.
- CoA + 6Z,9Z,12Z,15Z,18Z-Tetracosapentaenoylcarnitine ⇌ L-Carnitine + Tetracosa-6,9,12,15,18-All-Cis-Pentaenoyl Coenzyme A in the mitochondrion. Carnitine Transferase, encoded by CPT2.
- CoA + 9Z,12Z,15Z,18Z-Tetracosatetraenoylcarnitine ⇌ L-Carnitine + (9Z,12Z,15Z,18Z)-Tetracosatetraenoyl Coenzyme A in the mitochondrion. Carnitine Transferase (EC 3.6.1.15), encoded by CPT2.
- CoA + 5Z,8Z,11Z,14Z,17Z-Eicosapentaenoylcarnitine ⇌ L-Carnitine + Eicosa-5,8,11,14,17-All-Cis-Pentaenoyl Coenzyme A in the mitochondrion. Carnitine Transferase, encoded by CPT2.
- CoA + Tetradecenoylcarnitine(5) ⇌ L-Carnitine + Myristoyl Coenzyme A in the mitochondrion. Carnitine Transferase, encoded by CPT2.
- CoA + Octanoyl Carnitine ⇌ L-Carnitine + Octanoyl Coenzyme A (N-C8:0 Coenzyme A) in the mitochondrion. Octanoyl Coenzyme A:L-Carnitine O-Octanoyltransferase (EC 2.3.1.137), encoded by CROT. PMID 1735445, 1988962, 2355017, 6361812, 7892212.
- Propanoyl Coenzyme A [cytosol] + L-Carnitine [mitochondrion] ⇌ Propanoyl Coenzyme A [mitochondrion] + L-Carnitine [cytosol]. Active Transport, no gene assigned. PMID 12133002, 4475632, 5810070.
- Adrenoyl Coenzyme A + L-Carnitine ⇌ CoA + Ocosatetraenoylcarnitine in the cytosol. Carnitine O-Palmitoyltransferase (EC 2.3.1.21), encoded by CPT1B or CPT1B or CPT1B or CPT1C or CPT1A or CPT1B.
- Ocosatetraenoylcarnitine [cytosol] ⇌ Ocosatetraenoylcarnitine [mitochondrion]. Transport into the Mitochondria (Carnitine), encoded by SLC25A20 or SLC25A20.
- L-Carnitine + Arachidoyl Coenzyme A ⇌ CoA + Eicosanoylcarnitine in the cytosol. Carnitine Transferase (EC 2.3.1.21), encoded by CPT1B or CPT1A or CPT1B or CPT1B or CPT1B or CPT1C.
- Eicosanoylcarnitine [cytosol] ⇌ Eicosanoylcarnitine [mitochondrion]. Transport into the Mitochondria (Carnitine), encoded by SLC25A20.
- L-Carnitine + Palmitoyl Coenzyme A (N-C16:0 Coenzyme A) ⇌ CoA + L-Palmitoylcarnitine in the cytosol. Production of Palmitoylcarnitine (EC 2.3.1.21), encoded by CPT1C or CPT1B or CPT1A or CPT1B or CPT1B. PMID 1988962.
- L-Palmitoylcarnitine [cytosol] ⇌ L-Palmitoylcarnitine [mitochondrion]. C160 Transport into the Mitochondria, encoded by SLC25A20. PMID 14598172.
- L-Carnitine + Palmitoleyl Coenzyme A ⇌ CoA + Palmitoleoyl-Carnitine in the cytosol. Production of Palmitoleoylcarnitine (EC 2.3.1.21), encoded by CPT1B or CPT1B or CPT1B or CPT1C or CPT1A or CPT1B.
- Palmitoleoyl-Carnitine [cytosol] ⇌ Palmitoleoyl-Carnitine [mitochondrion]. C161 Transport into the Mitochondria, encoded by SLC25A20.
- L-Carnitine + Trans-Hexadec-2-Enoyl Coenzyme A ⇌ CoA + Trans-Hexadec-2-Enoyl Carnitine in the cytosol. Carnitine O-Palmitoyltransferase (EC 2.3.1.21), encoded by CPT1C or CPT1B or CPT1B or CPT1B or CPT1A or CPT1B.
- Trans-Hexadec-2-Enoyl Carnitine [cytosol] ⇌ Trans-Hexadec-2-Enoyl Carnitine [mitochondrion]. C161 Transport into the Mitochondria, encoded by SLC25A20.
- L-Carnitine + 7Z-Hexadecenoyl Coenzyme A ⇌ CoA + Trans-Hexadec-2-Enoyl Carnitine in the cytosol. Carnitine O-Palmitoyltransferase (EC 2.3.1.21), encoded by CPT1A or CPT1C or CPT1B.
- L-Carnitine + Stearoyl Coenzyme A (N-C18:0 Coenzyme A) ⇌ CoA + O-Octadecanoyl-R-Carnitine in the cytosol. Production of Stearoylcarnitine (EC 2.3.1.21), encoded by CPT1B or CPT1B or CPT1C or CPT1B or CPT1A or CPT1B. PMID 1988962. TV (see C160CRN)
- O-Octadecanoyl-R-Carnitine [cytosol] ⇌ O-Octadecanoyl-R-Carnitine [mitochondrion]. C180 Transport into the Mitochondria, encoded by SLC25A20. PMID 14598172.
- L-Carnitine + Octadecenoyl Coenzyme A (N-C18:1 Coenzyme A) ⇌ CoA + L-Oleoylcarnitine in the cytosol. Transport of Octadecenoyl Coenzyme A into Mitochondrial Matrix (EC 2.3.1.21), encoded by CPT1C or CPT1B or CPT1A or CPT1B or CPT1B or CPT1B. PMID 1988962.
- L-Oleoylcarnitine [cytosol] ⇌ L-Oleoylcarnitine [mitochondrion]. C181 Transport into the Mitochondria, encoded by SLC25A20. PMID 14598172.
- L-Carnitine + 13Z-Octadecenoyl Coenzyme A ⇌ CoA + L-Oleoylcarnitine in the cytosol. Carnitine O-Palmitoyltransferase (EC 2.3.1.21), encoded by CPT1A or CPT1C or CPT1B.
- L-Carnitine + Arachidonoyl Coenzyme A ⇌ CoA + C20:4 Carnitine in the cytosol. Carnitine C20:4 Transferase (EC 2.3.1.21), encoded by CPT1A or CPT1B or CPT1B or CPT1B or CPT1B or CPT1C. PMID 1988962.
- C20:4 Carnitine [cytosol] ⇌ C20:4 Carnitine [mitochondrion]. Arachidonic Acid Transport into the Mitochondria, encoded by SLC25A20. PMID 14598172. TDV C20:4 transport
- L-Carnitine + Cervonyl Coenzyme A ⇌ CoA + Docosahexaenoylcarnitine in the cytosol. Carnitine C22:6 Transferase (EC 2.3.1.21), encoded by CPT1C or CPT1B or CPT1A or CPT1B or CPT1B or CPT1B. PMID 1988962.
- Docosahexaenoylcarnitine [cytosol] ⇌ Docosahexaenoylcarnitine [mitochondrion]. C226 Transport into the Mitochondria, no gene assigned. PMID 14598172.
- L-Carnitine + Docosa-7,10,13,16,19-All-Cis-Pentaenoyl Coenzyme A ⇌ CoA + 7Z,10Z,13Z,16Z,19Z-Docosapentaenoylcarnitine in the cytosol. Carnitine O-Palmitoyltransferase (EC 2.3.1.21), encoded by CPT1B or CPT1B or CPT1B or CPT1C or CPT1A or CPT1B.
- 7Z,10Z,13Z,16Z,19Z-Docosapentaenoylcarnitine [cytosol] ⇌ 7Z,10Z,13Z,16Z,19Z-Docosapentaenoylcarnitine [mitochondrion]. Transport into the Mitochondria (Carnitine), encoded by SLC25A20.
- Acetyl Coenzyme A + L-Carnitine ⇌ CoA + O-Acetylcarnitine in the cytosol. Carnitine O-Acetyltransferase (EC 2.3.1.7), encoded by CRAT. PMID 11257506, 7829107.
- L-Carnitine + (4Z,7Z,10Z,13Z,16Z)-Docosapentaenoyl Coenzyme A ⇌ CoA + 4Z,7Z,10Z,13Z,16Z-Docosapentaenoylcarnitine in the cytosol. Carnitine O-Palmitoyltransferase (EC 2.3.1.21), encoded by CPT1B or CPT1B or CPT1B or CPT1C or CPT1A or CPT1B.
- 4Z,7Z,10Z,13Z,16Z-Docosapentaenoylcarnitine [cytosol] ⇌ 4Z,7Z,10Z,13Z,16Z-Docosapentaenoylcarnitine [mitochondrion]. Transport into the Mitochondria (Carnitine), encoded by SLC25A20.
- L-Carnitine + Dihomo-Gamma-Linolenyl Coenzyme A ⇌ CoA + 8Z,11Z,14Z-Eicosatrienoylcarnitine in the cytosol. Carnitine O-Palmitoyltransferase (EC 2.3.1.21), encoded by CPT1B or CPT1B or CPT1B or CPT1C or CPT1A or CPT1B.
- 8Z,11Z,14Z-Eicosatrienoylcarnitine [cytosol] ⇌ 8Z,11Z,14Z-Eicosatrienoylcarnitine [mitochondrion]. Transport into the Mitochondria (Carnitine), encoded by SLC25A20.
- L-Carnitine + 4,8 Dimethylnonanoyl Coenzyme A ⇌ CoA + 4,8-Dimethylnonanoyl Carnitine in the cytosol. Dmnoncoacrncpt1 (EC 1.5.99.2), no gene assigned. PMID 9299016, 9819701.
- 4,8-Dimethylnonanoyl Carnitine [cytosol] ⇌ 4,8-Dimethylnonanoyl Carnitine [mitochondrion]. 4, 8 Dimethylnonanoyl Carnitine Transport, Mitochondrial, no gene assigned. PMID 9299016, 9819701.
- L-Carnitine + (8Z,11Z,14Z,17Z)-Eicosatetraenoyl Coenzyme A ⇌ CoA + 8Z,11Z,14Z,17Z-Eicosatetraenoylcarnitine in the cytosol. Carnitine O-Palmitoyltransferase (EC 2.3.1.21), encoded by CPT1B or CPT1B or CPT1B or CPT1C or CPT1A or CPT1B.
- 8Z,11Z,14Z,17Z-Eicosatetraenoylcarnitine [cytosol] ⇌ 8Z,11Z,14Z,17Z-Eicosatetraenoylcarnitine [mitochondrion]. Transport of 8Z,11Z,14Z,17Z-Eicosatetraenoylcarnitine, Mitochondrial, encoded by SLC25A20.
- L-Carnitine + (2E)-Octadecenoyl Coenzyme A ⇌ CoA + Elaidic carnitine in the cytosol. Carnitine O-Palmitoyltransferase (EC 2.3.1.21), encoded by CPT1B or CPT1B or CPT1B or CPT1C or CPT1A or CPT1B.
- Elaidic carnitine [cytosol] ⇌ Elaidic carnitine [mitochondrion]. Transport of (9E)-Octadecenoylcarnitine, Mitochondrial, encoded by SLC25A20.
- L-Carnitine + 9E-Octadecenoic Acid ⇌ CoA + Elaidic carnitine in the cytosol. Carnitine O-Palmitoyltransferase (EC 2.3.1.21), encoded by CPT1A or CPT1C or CPT1B.
- L-Carnitine + Heptadecanoyl Coenzyme A ⇌ CoA + Heptadecanoylcarnitine in the cytosol. Carnitine Fatty-Acyl Transferase (EC 2.3.1.21), encoded by CPT1B or CPT1B or CPT1A or CPT1C or CPT1B. PMID 1988962.
- Heptadecanoylcarnitine [cytosol] ⇌ Heptadecanoylcarnitine [mitochondrion]. Heptadecanoate Transport into the Mitochondria, encoded by SLC25A20. PMID 14598172.
- L-Carnitine + (6Z,9Z)-Octadecadienoyl Coenzyme A ⇌ CoA + 6Z,9Z-Octadecadienoylcarnitine in the cytosol. Carnitine O-Palmitoyltransferase (EC 2.3.1.21), encoded by CPT1B or CPT1B or CPT1B or CPT1C or CPT1A or CPT1B.
- 6Z,9Z-Octadecadienoylcarnitine [cytosol] ⇌ 6Z,9Z-Octadecadienoylcarnitine [mitochondrion]. Transport into the Mitochondria (Carnitine), encoded by SLC25A20.
- L-Carnitine + Linoleic Coenzyme A ⇌ CoA + Linoleyl Carnitine in the cytosol. Carnitine O-Palmitoyltransferase (EC 2.3.1.21), encoded by CPT1B or CPT1B or CPT1B or CPT1C or CPT1A or CPT1B.
- Linoleyl Carnitine [cytosol] ⇌ Linoleyl Carnitine [mitochondrion]. Transport into the Mitochondria (Carnitine), encoded by SLC25A20.
- L-Carnitine + Alpha-Linolenoyl Coenzyme A ⇌ CoA + Alpha-Linolenyl Carnitine in the cytosol. Carnitine O-Palmitoyltransferase (EC 2.3.1.21), encoded by CPT1B or CPT1B or CPT1B or CPT1C or CPT1A or CPT1B.
- Alpha-Linolenyl Carnitine [cytosol] ⇌ Alpha-Linolenyl Carnitine [mitochondrion]. Transport into the Mitochondria (Carnitine), encoded by SLC25A20.
- L-Carnitine + Gamma-Linolenoyl Coenzyme A ⇌ CoA + Gamma-Linolenoylcarnitine in the cytosol. Carnitine O-Palmitoyltransferase (EC 2.3.1.21), encoded by CPT1B or CPT1B or CPT1B or CPT1C or CPT1A or CPT1B.
- Gamma-Linolenoylcarnitine [cytosol] ⇌ Gamma-Linolenoylcarnitine [mitochondrion]. Transport into the Mitochondria (Carnitine), encoded by SLC25A20.
- L-Carnitine + Pentadecanoyl Coenzyme A ⇌ CoA + Pentadecanoylcarnitine in the cytosol. Carnitine Fatty-Acyl Transferase (EC 2.3.1.21), encoded by CPT1B or CPT1B or CPT1B or CPT1A or CPT1C or CPT1B. PMID 1988962.
- Pentadecanoylcarnitine [cytosol] ⇌ Pentadecanoylcarnitine [mitochondrion]. Pentadecanoate Transport into the Mitochondria, encoded by SLC25A20. PMID 14598172.
- L-Carnitine + R Total 3 Coenzyme A ⇌ CoA + R Total 3 Carnitine in the cytosol. Carnitine Fatty-Acyl Transferase (EC 2.3.1.21), encoded by CPT1B or CPT1B or CPT1B or CPT1A or CPT1C or CPT1B. PMID 1988962.
- R Total 3 Carnitine [cytosol] ⇌ R Total 3 Carnitine [mitochondrion]. R Group Transport into the Mitochondria, encoded by SLC25A20. PMID 14598172.
- L-Carnitine + Stearidonoyl Coenzyme A ⇌ CoA + 6Z,9Z,12Z,15Z-Octadecatetraenoylcarnitine in the cytosol. Carnitine O-Palmitoyltransferase (EC 2.3.1.21), encoded by CPT1B or CPT1B or CPT1B or CPT1C or CPT1A or CPT1B.
- 6Z,9Z,12Z,15Z-Octadecatetraenoylcarnitine [cytosol] ⇌ 6Z,9Z,12Z,15Z-Octadecatetraenoylcarnitine [mitochondrion]. Transport into the Mitochondria (Carnitine), encoded by SLC25A20.
- L-Carnitine + (9Z,12Z,15Z,18Z,21Z)-Tetracosapentaenoyl Coenzyme A ⇌ CoA + 9Z,12Z,15Z,18Z,21Z-Tetracosapentaenoylcarnitine in the cytosol. Carnitine O-Palmitoyltransferase (EC 2.3.1.21), encoded by CPT1B or CPT1B or CPT1B or CPT1C or CPT1A or CPT1B.
- 9Z,12Z,15Z,18Z,21Z-Tetracosapentaenoylcarnitine [cytosol] ⇌ 9Z,12Z,15Z,18Z,21Z-Tetracosapentaenoylcarnitine [mitochondrion]. Transport into the Mitochondria (Carnitine), encoded by SLC25A20.
- L-Carnitine + Tetracosa-6,9,12,15,18-All-Cis-Pentaenoyl Coenzyme A ⇌ CoA + 6Z,9Z,12Z,15Z,18Z-Tetracosapentaenoylcarnitine in the cytosol. Carnitine O-Palmitoyltransferase (EC 2.3.1.21), encoded by CPT1B or CPT1B or CPT1B or CPT1C or CPT1A or CPT1B.
- 6Z,9Z,12Z,15Z,18Z-Tetracosapentaenoylcarnitine [cytosol] ⇌ 6Z,9Z,12Z,15Z,18Z-Tetracosapentaenoylcarnitine [mitochondrion]. Transport into the Mitochondria (Carnitine), encoded by SLC25A20.
- L-Carnitine + (9Z,12Z,15Z,18Z)-Tetracosatetraenoyl Coenzyme A ⇌ CoA + 9Z,12Z,15Z,18Z-Tetracosatetraenoylcarnitine in the cytosol. Carnitine O-Palmitoyltransferase (EC 2.3.1.21), encoded by CPT1B or CPT1B or CPT1B or CPT1C or CPT1A or CPT1B.
- 9Z,12Z,15Z,18Z-Tetracosatetraenoylcarnitine [cytosol] ⇌ 9Z,12Z,15Z,18Z-Tetracosatetraenoylcarnitine [mitochondrion]. Transport into the Mitochondria (Carnitine), encoded by SLC25A20.
- L-Carnitine + Eicosa-5,8,11,14,17-All-Cis-Pentaenoyl Coenzyme A ⇌ CoA + 5Z,8Z,11Z,14Z,17Z-Eicosapentaenoylcarnitine in the cytosol. Carnitine O-Palmitoyltransferase (EC 2.3.1.21), encoded by CPT1B or CPT1B or CPT1B or CPT1C or CPT1A or CPT1B.
- 5Z,8Z,11Z,14Z,17Z-Eicosapentaenoylcarnitine [cytosol] ⇌ 5Z,8Z,11Z,14Z,17Z-Eicosapentaenoylcarnitine [mitochondrion]. Transport into the Mitochondria (Carnitine), encoded by SLC25A20.
- H+ + L-Carnitine + Malonyl Coenzyme A ⇌ CoA + Malonyl-Carnitin in the cytosol. Palmitoyl Coenzyme A:L-Carnitine O-Palmitoyltransferase (EC 2.3.1.21), encoded by CPT1A and CPT2. PMID 1735445, 1988962, 2355017, 6361812, 7892212.